One subsystem of AGORA2 Clostridium clostridioforme 2 1 49FAA, a genome-scale metabolic model of Clostridium clostridioforme 2 1 49FAA, version 2.01: 10 reactions and 26 genes.

1. 2-Hydroxybutyrate:NAD+ Oxidoreductase, EC 1.1.1.27
   2-Hydroxybutyrate + NAD+ <-> 2-Oxobutanoate + H+ + NADH  (cytosol)
   Genes: WP_002586331.1 or HMPREF9467_RS11315

2. 2-Oxobutanoate formate lyase, EC 2.3.1.54
   2-Oxobutanoate + CoA -> Formate + Propanoyl-CoA  (cytosol)
   Genes: HMPREF9467_RS18040 or HMPREF9467_RS13605 or HMPREF9467_RS13680 or HMPREF9467_RS13610

3. Propanoyl-CoA:acetyl-CoA C-acyltransferase
   choloyl-CoA(4-) + Propanoyl-CoA <-> 3alpha,7alpha,12alpha-trihydroxy-24-oxo-5beta-cholestan-26-oyl-CoA(4-) + CoA  (cytosol)
   Genes: WP_038292249.1 or HMPREF9467_RS10470

4. Phosphate acetyltransferase, EC 2.3.1.8
   phosphate + Propanoyl-CoA -> CoA + Propanoyl phosphate  (cytosol)
   Genes: WP_002595289.1 or HMPREF9467_RS18090 or WP_002583273.1 or HMPREF9467_RS22325

5. Propionate kinase, EC 2.7.2.1
   ADP + Propanoyl phosphate <-> ATP + Propionate  (cytosol)
   Genes: WP_002583272.1 or HMPREF9467_RS18085

6. S 2 Methyl 3 oxopropanoyl CoA pyruvate carboxyltransferase
   (S)-methylmalonyl-CoA(5-) + Pyruvate <-> Oxaloacetate + Propanoyl-CoA  (cytosol)
   Genes: HMPREF9467_RS18725 or WP_002583405.1

7. Malonyl CoA pyruvate carboxytransferase
   Malonyl-CoA + Pyruvate <-> Acetyl-CoA + Oxaloacetate  (cytosol)
   Genes: WP_002583405.1 or HMPREF9467_RS18725

8. Acetoacetyl Coenzyme A:Acetate Coa-Transferase, EC 6.2.1.16
   Acetoacetate + ATP + CoA -> Acetoacetyl-CoA + AMP + Diphosphate  (cytosol)
   Genes: unknown gene and (HMPREF9467_RS13125 or HMPREF9467_RS09180 or HMPREF9467_RS00455 or HMPREF9467_RS21560 or HMPREF9467_RS00990 or WP_002585911.1)

9. ATP:branched-chain-fatty-acid 1-phosphotransferase
   ATP + H+ + Isobutyrate, 2-Methylpropanoate <-> 2-Methylpropanoyl phosphate + ADP  (cytosol)
   Genes: WP_002583746.1 or WP_002585883.1

10. 3-Oxopropanoate:NADP+ oxidoreductase (decarboxylating, CoA-acetylating)
   CoA + 3-oxopropanoate + NADP+ <-> H+ + Malonyl-CoA + NADPH  (cytosol)
   Genes: WP_002595653.1 or HMPREF9467_RS18310

Genes: WP_002586331.1, HMPREF9467_RS11315, HMPREF9467_RS13125, HMPREF9467_RS09180, HMPREF9467_RS00455, HMPREF9467_RS21560, HMPREF9467_RS00990, WP_002585911.1, WP_002583746.1, WP_002585883.1, WP_002583405.1, HMPREF9467_RS18725, WP_002595653.1, HMPREF9467_RS18310, HMPREF9467_RS18040, HMPREF9467_RS13605, HMPREF9467_RS13680, HMPREF9467_RS13610, WP_002583272.1, HMPREF9467_RS18085, WP_038292249.1, HMPREF9467_RS10470, WP_002595289.1, HMPREF9467_RS18090, WP_002583273.1, HMPREF9467_RS22325

Subsystem: Propanoate metabolism